One subsystem of Caccovivens_sp930990975_corn_gapFilled_adapted (ParkinsonLab/Chicken_microbiome), a genome-scale metabolic model of an organism or community that the file does not name: 4 reactions and 4 genes.
The model file names no subsystems; reactions are grouped by the subsystem or pathway that their identifiers have in BiGG, VMH, KEGG or MetaCyc, so a group may be only a fragment of its pathway.

reaction | equation | compartment | EC | gene rule | PMID
acetyl-CoA:phosphate acetyltransferase | Phosphate + Acetyl-CoA <-> CoA + Acetylphosphate | cytosol | 2.3.1.8 | k141_49_20961_20008 | -
ATP:acetate phosphotransferase | ATP + Acetate <-> ADP + Acetylphosphate | cytosol | 2.7.2.1 | k141_49_19987_18791 | -
Glycerol:NAD+ oxidoreductase | NAD + Glycerol <-> H+ + NADH + D-Glyceraldehyde | cytosol | 1.1.1.21, 1.1.1.139 | k141_30_12896_12036 or k141_60_68542_67394 | -
Propane-1,3-diol:NAD+ 1-oxidoreductase | H+ + NADH + Propanal <-> NAD + Optal | cytosol | 1.1.1.202 | k141_60_68542_67394 | -

Genes: k141_49_20961_20008, k141_49_19987_18791, k141_30_12896_12036, k141_60_68542_67394

Subsystem: ethanolamine utilization